Butirosin and neomycin biosynthesis in Sphingobium japonicum (strain NBRC 101211 / UT26S)
Subsystem of Path2Models BMID000000140570, a genome-scale metabolic model of Sphingobium japonicum (strain NBRC 101211 / UT26S). It holds 1 reaction and 1 gene.
The model assigns no subsystems; reactions are grouped by the KEGG pathway of their KEGG reaction, so a group may be only a fragment of its pathway. Arrows are two-way because the pipeline did not curate directions.

1. ATP:D-glucose 6-phosphotransferase, EC 2.7.1.1, 2.7.1.2
   H(+) + beta-D-glucose 6-phosphate(2-) + ADP <-> ATP + D-glucopyranose  (intracellular)
   Genes: SJA_C1_20880